One subsystem of Lactobacillus crispatus 2029 (Tjmoutinho/Lactobacillus), a genome-scale metabolic model of Lactobacillus crispatus 2029: 6 reactions and 1 gene.
The model file names no subsystems; reactions are grouped by the subsystem or pathway that their identifiers have in BiGG, VMH, KEGG or MetaCyc, so a group may be only a fragment of its pathway.

- Acetyl-CoA + Hexanoyl-CoA ⇌ CoA + 3-Oxooctanoyl-CoA in the cytosol. Hexanoyl-CoA:acetyl-CoA C-acyltransferase (EC 2.3.1.16), encoded by 1381118_._3_._peg_._2765.
- Acetyl-CoA + Octanoyl-CoA ⇌ CoA + 3-Oxodecanoyl-CoA in the cytosol. Octanoyl-CoA:acetyl-CoA C-acyltransferase (EC 2.3.1.16), encoded by 1381118_._3_._peg_._2765.
- Acetyl-CoA + Myristoyl-CoA ⇌ CoA + 3-Oxopalmitoyl-CoA in the cytosol. myristoyl-CoA:acetylCoA C-myristoyltransferase (EC 2.3.1.155, 2.3.1.16), encoded by 1381118_._3_._peg_._2765.
- Acetyl-CoA + Decanoyl-CoA ⇌ CoA + 3-Oxododecanoyl-CoA in the cytosol. Decanoyl-CoA:acetyl-CoA C-acyltransferase (EC 2.3.1.16), encoded by 1381118_._3_._peg_._2765.
- Acetyl-CoA + Butyryl-CoA ⇌ CoA + 3-Oxohexanoyl-CoA in the cytosol. butanoyl-CoA:acetyl-CoA C-butanoyltransferase (EC 2.3.1.16, 2.3.1.9), encoded by 1381118_._3_._peg_._2765 or 1381118_._3_._peg_._2765.
- Acetyl-CoA + Lauroyl-CoA ⇌ CoA + 3-Oxotetradecanoyl-CoA in the cytosol. Lauroyl-CoA:acetyl-CoA C-acyltransferase (EC 2.3.1.16), encoded by 1381118_._3_._peg_._2765.

Subsystem: Fatty acid elongation